One subsystem of Shewanella_baltica_S32_bc27__testmultiplegenomes_RAST_fbamodel_SEED_model (TheMEMOLab/SalmonMicrobialGenomeAtlas_SMGA), a genome-scale metabolic model of Shewanella baltica: 121 reactions and 128 genes.
The model file names no subsystems; reactions are grouped by the subsystem or pathway that their identifiers have in BiGG, VMH, KEGG or MetaCyc, so a group may be only a fragment of its pathway.

1. Transport of dicarboxylates extracellular, EC 2.A.56.-.-
   H+ [extracellular_0] + Fumarate [extracellular_0] ⇌ H+ [cytosol_0] + Fumarate [cytosol_0]
   Genes: Shewanella_baltica_S32_bc27__testmultiplegenomes.RAST.CDS.313 or Shewanella_baltica_S32_bc27__testmultiplegenomes.RAST.CDS.2986 or Shewanella_baltica_S32_bc27__testmultiplegenomes.RAST.CDS.3846

2. hydrogenase (ubiquinone-8: 2 protons) (periplasm), EC 1.18.99.1
   2 H+ [cytosol_0] + H2 [cytosol_0] + Ubiquinone-8 [cytosol_0] → 2 H+ [extracellular_0] + Ubiquinol-8 [cytosol_0]
   Genes: Shewanella_baltica_S32_bc27__testmultiplegenomes.RAST.CDS.3550 or Shewanella_baltica_S32_bc27__testmultiplegenomes.RAST.CDS.3172

3. NAD(P) transhydrogenase (periplasm), EC 1.6.1.1
   NADH [cytosol_0] + NADP [cytosol_0] + 2 H+ [extracellular_0] → NAD [cytosol_0] + NADPH [cytosol_0] + 2 H+ [cytosol_0]
   Genes: Shewanella_baltica_S32_bc27__testmultiplegenomes.RAST.CDS.906 or Shewanella_baltica_S32_bc27__testmultiplegenomes.RAST.CDS.905 or Shewanella_baltica_S32_bc27__testmultiplegenomes.RAST.CDS.906

4. Ammonia transport via diffusion
   NH3 [extracellular_0] ⇌ NH3 [cytosol_0]
   Genes: Shewanella_baltica_S32_bc27__testmultiplegenomes.RAST.CDS.3717 or Shewanella_baltica_S32_bc27__testmultiplegenomes.RAST.CDS.655

5. phosphate transporting ATPase, EC 3.6.3.27, 3.A.1.7.-, 7.3.2.1
   H2O [cytosol_0] + ATP [cytosol_0] + Phosphate [extracellular_0] → ADP [cytosol_0] + 2 Phosphate [cytosol_0] + H+ [cytosol_0]
   Genes: Shewanella_baltica_S32_bc27__testmultiplegenomes.RAST.CDS.3187 or Shewanella_baltica_S32_bc27__testmultiplegenomes.RAST.CDS.1562 or Shewanella_baltica_S32_bc27__testmultiplegenomes.RAST.CDS.1564 or (Shewanella_baltica_S32_bc27__testmultiplegenomes.RAST.CDS.993 or Shewanella_baltica_S32_bc27__testmultiplegenomes.RAST.CDS.1787 or Shewanella_baltica_S32_bc27__testmultiplegenomes.RAST.CDS.80) or Shewanella_baltica_S32_bc27__testmultiplegenomes.RAST.CDS.1563

6. acetate reversible transport via proton symport, EC 2.A.1.13.-
   Acetate [extracellular_0] + H+ [extracellular_0] ⇌ Acetate [cytosol_0] + H+ [cytosol_0]
   Genes: Shewanella_baltica_S32_bc27__testmultiplegenomes.RAST.CDS.1072

7. L-lactate reversible transport via proton symport
   H+ [extracellular_0] + L-Lactate [extracellular_0] ⇌ H+ [cytosol_0] + L-Lactate [cytosol_0]
   Genes: Shewanella_baltica_S32_bc27__testmultiplegenomes.RAST.CDS.3216

8. Inorganic phosphate transporter, EC 2.A.20.-.-
   Phosphate [cytosol_0] + H+ [cytosol_0] → Phosphate [extracellular_0] + H+ [extracellular_0]
   Genes: Shewanella_baltica_S32_bc27__testmultiplegenomes.RAST.CDS.3588 or Shewanella_baltica_S32_bc27__testmultiplegenomes.RAST.CDS.868

9. formate transport in via proton symport
   Formate [extracellular_0] + H+ [extracellular_0] ⇌ Formate [cytosol_0] + H+ [cytosol_0]
   Genes: Shewanella_baltica_S32_bc27__testmultiplegenomes.RAST.CDS.2789

10. formate dehydrogenase (quinone-8: 2 protons), EC 1.2.2.1
   Formate [cytosol_0] + 3 H+ [cytosol_0] + Ubiquinone-8 [cytosol_0] → CO2 [cytosol_0] + 2 H+ [extracellular_0] + Ubiquinol-8 [cytosol_0]
   Genes: (Shewanella_baltica_S32_bc27__testmultiplegenomes.RAST.CDS.109 or Shewanella_baltica_S32_bc27__testmultiplegenomes.RAST.CDS.108) and (Shewanella_baltica_S32_bc27__testmultiplegenomes.RAST.CDS.4211 or Shewanella_baltica_S32_bc27__testmultiplegenomes.RAST.CDS.4215 or Shewanella_baltica_S32_bc27__testmultiplegenomes.RAST.CDS.111) and Shewanella_baltica_S32_bc27__testmultiplegenomes.RAST.CDS.110

11. Nitrate reductase (Ubiquinol-8) (periplasm), EC 1.7.99.4
   2 H+ [cytosol_0] + Nitrate [cytosol_0] + Ubiquinol-8 [cytosol_0] → H2O [cytosol_0] + 2 H+ [extracellular_0] + Nitrite [cytosol_0] + Ubiquinone-8 [cytosol_0]
   Genes: Shewanella_baltica_S32_bc27__testmultiplegenomes.RAST.CDS.1945 and (Shewanella_baltica_S32_bc27__testmultiplegenomes.RAST.CDS.808 or Shewanella_baltica_S32_bc27__testmultiplegenomes.RAST.CDS.1944)

12. D glucose transport via PEP Pyr PTS
   D-Glucose [extracellular_0] + Phosphoenolpyruvate [cytosol_0] → Pyruvate [cytosol_0] + D-glucose-6-phosphate [cytosol_0]
   Genes: Shewanella_baltica_S32_bc27__testmultiplegenomes.RAST.CDS.2449 or Shewanella_baltica_S32_bc27__testmultiplegenomes.RAST.CDS.2450 or Shewanella_baltica_S32_bc27__testmultiplegenomes.RAST.CDS.1465 or Shewanella_baltica_S32_bc27__testmultiplegenomes.RAST.CDS.2699 or Shewanella_baltica_S32_bc27__testmultiplegenomes.RAST.CDS.2448 or Shewanella_baltica_S32_bc27__testmultiplegenomes.RAST.CDS.1465

13. salicin transport via PEP:Pyr PTS
   Phosphoenolpyruvate [cytosol_0] + Salicin [extracellular_0] ⇌ Pyruvate [cytosol_0] + Salicin-6P [cytosol_0]
   Genes: Shewanella_baltica_S32_bc27__testmultiplegenomes.RAST.CDS.2449

14. D-glucosamine transport via PEP:Pyr PTS
   Phosphoenolpyruvate [cytosol_0] + GLUM [extracellular_0] ⇌ Pyruvate [cytosol_0] + D-Glucosamine phosphate [cytosol_0]
   Genes: Shewanella_baltica_S32_bc27__testmultiplegenomes.RAST.CDS.2449

15. D-fructose transport via PEP:Pyr PTS
   Phosphoenolpyruvate [cytosol_0] + D-Fructose [extracellular_0] ⇌ Pyruvate [cytosol_0] + D-fructose-1-phosphate [cytosol_0]
   Genes: Shewanella_baltica_S32_bc27__testmultiplegenomes.RAST.CDS.2449

16. mannitol transport via PEP:Pyr PTS
   Phosphoenolpyruvate [cytosol_0] + D-Mannitol [extracellular_0] ⇌ Pyruvate [cytosol_0] + D-mannitol-1-phosphate [cytosol_0]
   Genes: Shewanella_baltica_S32_bc27__testmultiplegenomes.RAST.CDS.2449

17. maltose transport via PEP:Pyr PTS
   Phosphoenolpyruvate [cytosol_0] + Maltose [extracellular_0] ⇌ Pyruvate [cytosol_0] + maltose-6-phosphate [cytosol_0]
   Genes: Shewanella_baltica_S32_bc27__testmultiplegenomes.RAST.CDS.2449

18. sucrose transport via PEP:Pyr PTS
   Phosphoenolpyruvate [cytosol_0] + Sucrose [extracellular_0] ⇌ Pyruvate [cytosol_0] + 6-Phosphosucrose [cytosol_0]
   Genes: Shewanella_baltica_S32_bc27__testmultiplegenomes.RAST.CDS.2449

19. Galactitol transport via PEP:Pyr PTS
   Phosphoenolpyruvate [cytosol_0] + Dulcose [extracellular_0] ⇌ Pyruvate [cytosol_0] + Galactitol 1-phosphate [cytosol_0]
   Genes: Shewanella_baltica_S32_bc27__testmultiplegenomes.RAST.CDS.2449

20. N-Acetyl-D-glucosamine transport via PEP:Pyr PTS
   Phosphoenolpyruvate [cytosol_0] + N-Acetyl-D-glucosamine [extracellular_0] ⇌ Pyruvate [cytosol_0] + N-Acetyl-D-glucosamine 6-phosphate [cytosol_0]
   Genes: Shewanella_baltica_S32_bc27__testmultiplegenomes.RAST.CDS.2449

21. arbutin transport via PEP:Pyr PTS
   Phosphoenolpyruvate [cytosol_0] + Ursin [extracellular_0] ⇌ Pyruvate [cytosol_0] + Arbutin-6P [cytosol_0]
   Genes: Shewanella_baltica_S32_bc27__testmultiplegenomes.RAST.CDS.2449

22. D-sorbitol transport via PEP:Pyr PTS (periplasm)
   Phosphoenolpyruvate [cytosol_0] + Sorbitol [extracellular_0] ⇌ Pyruvate [cytosol_0] + Sorbitol 6-phosphate [cytosol_0]
   Genes: Shewanella_baltica_S32_bc27__testmultiplegenomes.RAST.CDS.2449

23. D-mannose transport via PEP:Pyr PTS
   Phosphoenolpyruvate [cytosol_0] + D-Mannose [extracellular_0] ⇌ Pyruvate [cytosol_0] + D-mannose-6-phosphate [cytosol_0]
   Genes: Shewanella_baltica_S32_bc27__testmultiplegenomes.RAST.CDS.2449

24. trehalose transport via PEP:Pyr PTS
   Phosphoenolpyruvate [cytosol_0] + TRHL [extracellular_0] ⇌ Pyruvate [cytosol_0] + Trehalose 6-phosphate [cytosol_0]
   Genes: Shewanella_baltica_S32_bc27__testmultiplegenomes.RAST.CDS.2449

25. sulfate transport in via proton symport, EC 2.A.53.-.-
   Sulfate [extracellular_0] + H+ [extracellular_0] ⇌ Sulfate [cytosol_0] + H+ [cytosol_0]
   Genes: Shewanella_baltica_S32_bc27__testmultiplegenomes.RAST.CDS.1725

26. O2 transport via diffusion
   O2 [extracellular_0] → O2 [cytosol_0]
   Genes: unknown gene

27. Nitrate reductase cytochrome-c type (2 protons translocated)
   3 H+ [extracellular_0] + Nitrate [cytosol_0] + Cytochrome-C-red [cytosol_0] → H2O [cytosol_0] + Nitrite [cytosol_0] + Cytochrome-C-ox [cytosol_0]
   Genes: Shewanella_baltica_S32_bc27__testmultiplegenomes.RAST.CDS.1945 or (Shewanella_baltica_S32_bc27__testmultiplegenomes.RAST.CDS.1944 or Shewanella_baltica_S32_bc27__testmultiplegenomes.RAST.CDS.808) or (Shewanella_baltica_S32_bc27__testmultiplegenomes.RAST.CDS.809 or Shewanella_baltica_S32_bc27__testmultiplegenomes.RAST.CDS.1943)

28. CO2 transporter via diffusion
   CO2 [extracellular_0] ⇌ CO2 [cytosol_0]
   Genes: unknown gene

29. Methane Transport
   Methane [extracellular_0] ⇌ Methane [cytosol_0]
   Genes: unknown gene

30. Proton sodium antiport
   2 H+ [cytosol_0] + Na+ [extracellular_0] ⇌ 2 H+ [extracellular_0] + Na+ [cytosol_0]
   Genes: Shewanella_baltica_S32_bc27__testmultiplegenomes.RAST.CDS.4424 or Shewanella_baltica_S32_bc27__testmultiplegenomes.RAST.CDS.2660 or Shewanella_baltica_S32_bc27__testmultiplegenomes.RAST.CDS.2833 or Shewanella_baltica_S32_bc27__testmultiplegenomes.RAST.CDS.2422 or (Shewanella_baltica_S32_bc27__testmultiplegenomes.RAST.CDS.1260 or Shewanella_baltica_S32_bc27__testmultiplegenomes.RAST.CDS.2117 or Shewanella_baltica_S32_bc27__testmultiplegenomes.RAST.CDS.4137) or (Shewanella_baltica_S32_bc27__testmultiplegenomes.RAST.CDS.4137 or Shewanella_baltica_S32_bc27__testmultiplegenomes.RAST.CDS.2117 or Shewanella_baltica_S32_bc27__testmultiplegenomes.RAST.CDS.1260) or Shewanella_baltica_S32_bc27__testmultiplegenomes.RAST.CDS.4466 or Shewanella_baltica_S32_bc27__testmultiplegenomes.RAST.CDS.1229 or Shewanella_baltica_S32_bc27__testmultiplegenomes.RAST.CDS.241 or Shewanella_baltica_S32_bc27__testmultiplegenomes.RAST.CDS.243 or Shewanella_baltica_S32_bc27__testmultiplegenomes.RAST.CDS.240 or Shewanella_baltica_S32_bc27__testmultiplegenomes.RAST.CDS.242 or Shewanella_baltica_S32_bc27__testmultiplegenomes.RAST.CDS.423 or Shewanella_baltica_S32_bc27__testmultiplegenomes.RAST.CDS.2036

31. hydrogen transport via diffusion (extracellular to periplasm)
   H2 [cytosol_0] ⇌ H2 [extracellular_0]
   Genes: unknown gene

32. H2Ot5
   H2O [extracellular_0] ⇌ H2O [cytosol_0]
   Genes: Shewanella_baltica_S32_bc27__testmultiplegenomes.RAST.CDS.1206

33. Transport of succinate extracellular, EC 2.A.56.-.-
   Succinate [extracellular_0] + H+ [extracellular_0] ⇌ Succinate [cytosol_0] + H+ [cytosol_0]
   Genes: Shewanella_baltica_S32_bc27__testmultiplegenomes.RAST.CDS.1072 or Shewanella_baltica_S32_bc27__testmultiplegenomes.RAST.CDS.313 or Shewanella_baltica_S32_bc27__testmultiplegenomes.RAST.CDS.2986 or Shewanella_baltica_S32_bc27__testmultiplegenomes.RAST.CDS.3846

34. Lead (Pb+2) ABC transporter
   H2O [cytosol_0] + ATP [cytosol_0] + Pb [cytosol_0] → ADP [cytosol_0] + Phosphate [cytosol_0] + H+ [cytosol_0] + Pb [extracellular_0]
   Genes: Shewanella_baltica_S32_bc27__testmultiplegenomes.RAST.CDS.1530 or Shewanella_baltica_S32_bc27__testmultiplegenomes.RAST.CDS.4508 or Shewanella_baltica_S32_bc27__testmultiplegenomes.RAST.CDS.4516

35. phosphate ABC transporter permease protein
   PPi [cytosol_0] + H+ [cytosol_0] → PPi [extracellular_0] + H+ [extracellular_0]
   Genes: Shewanella_baltica_S32_bc27__testmultiplegenomes.RAST.CDS.3588 or Shewanella_baltica_S32_bc27__testmultiplegenomes.RAST.CDS.868

36. Transport of putrescine extracellular
   H+ [extracellular_0] + Putrescine [extracellular_0] → H+ [cytosol_0] + Putrescine [cytosol_0]
   Genes: Shewanella_baltica_S32_bc27__testmultiplegenomes.RAST.CDS.4158

37. putrescine/ornithine antiporter (periplasm)
   Ornithine [cytosol_0] + Putrescine [extracellular_0] ⇌ Ornithine [extracellular_0] + Putrescine [cytosol_0]
   Genes: Shewanella_baltica_S32_bc27__testmultiplegenomes.RAST.CDS.4158

38. arginine/ornithine antiporter (periplasm)
   L-Arginine [extracellular_0] + Ornithine [cytosol_0] ⇌ L-Arginine [cytosol_0] + Ornithine [extracellular_0]
   Genes: Shewanella_baltica_S32_bc27__testmultiplegenomes.RAST.CDS.1287 or Shewanella_baltica_S32_bc27__testmultiplegenomes.RAST.CDS.2018

39. ARGt2
   L-Arginine [extracellular_0] + H+ [extracellular_0] ⇌ H+ [cytosol_0] + L-Arginine [cytosol_0]
   Genes: unknown gene

40. Cadmium translocating P type ATPase, EC 3.6.3.3, 3.6.3.46, 3.A.3.-.-
   H2O [cytosol_0] + ATP [cytosol_0] + Cd2+ [cytosol_0] → ADP [cytosol_0] + Phosphate [cytosol_0] + H+ [cytosol_0] + Cd2+ [extracellular_0]
   Genes: Shewanella_baltica_S32_bc27__testmultiplegenomes.RAST.CDS.1530 or Shewanella_baltica_S32_bc27__testmultiplegenomes.RAST.CDS.4508 or Shewanella_baltica_S32_bc27__testmultiplegenomes.RAST.CDS.4516

41. cadminum transport out via antiport
   H+ [extracellular_0] + K+ [extracellular_0] + Cd2+ [cytosol_0] ⇌ H+ [cytosol_0] + K+ [cytosol_0] + Cd2+ [extracellular_0]
   Genes: Shewanella_baltica_S32_bc27__testmultiplegenomes.RAST.CDS.4588

42. Cob(1)alamin transport via ABC system (periplasm), EC 3.6.3.33
   H2O [cytosol_0] + ATP [cytosol_0] + Cbl [extracellular_0] → ADP [cytosol_0] + Phosphate [cytosol_0] + H+ [cytosol_0] + Cbl [cytosol_0]
   Genes: Shewanella_baltica_S32_bc27__testmultiplegenomes.RAST.CDS.977

43. INSt2r
   H+ [extracellular_0] + Inosine [extracellular_0] ⇌ H+ [cytosol_0] + Inosine [cytosol_0]
   Genes: Shewanella_baltica_S32_bc27__testmultiplegenomes.RAST.CDS.2875

44. Succintate transport via proton symport (3 H)
   Succinate [extracellular_0] + 3 H+ [extracellular_0] → Succinate [cytosol_0] + 3 H+ [cytosol_0]
   Genes: Shewanella_baltica_S32_bc27__testmultiplegenomes.RAST.CDS.313 or Shewanella_baltica_S32_bc27__testmultiplegenomes.RAST.CDS.3846

45. Transport of cytidine extracellular
   H+ [extracellular_0] + Cytidine [extracellular_0] ⇌ H+ [cytosol_0] + Cytidine [cytosol_0]
   Genes: Shewanella_baltica_S32_bc27__testmultiplegenomes.RAST.CDS.2875

46. calcium transport in/out via proton antiporter, EC 2.A.19.-.-
   Ca2+ [cytosol_0] + H+ [extracellular_0] ⇌ Ca2+ [extracellular_0] + H+ [cytosol_0]
   Genes: (Shewanella_baltica_S32_bc27__testmultiplegenomes.RAST.CDS.371 or Shewanella_baltica_S32_bc27__testmultiplegenomes.RAST.CDS.3647) or Shewanella_baltica_S32_bc27__testmultiplegenomes.RAST.CDS.946

47. Transport of thymidine extracellular
   H+ [extracellular_0] + Thymidine [extracellular_0] ⇌ H+ [cytosol_0] + Thymidine [cytosol_0]
   Genes: Shewanella_baltica_S32_bc27__testmultiplegenomes.RAST.CDS.2875

48. potassium irreversible transport via proton symporter, EC 2.A.37.-.-
   H+ [extracellular_0] + K+ [extracellular_0] ⇌ H+ [cytosol_0] + K+ [cytosol_0]
   Genes: Shewanella_baltica_S32_bc27__testmultiplegenomes.RAST.CDS.31 or (Shewanella_baltica_S32_bc27__testmultiplegenomes.RAST.CDS.26 or Shewanella_baltica_S32_bc27__testmultiplegenomes.RAST.CDS.30)

49. NMN permease (periplasm)
   Nicotinamide ribonucleotide [extracellular_0] ⇌ Nicotinamide ribonucleotide [cytosol_0]
   Genes: Shewanella_baltica_S32_bc27__testmultiplegenomes.RAST.CDS.3896

50. Transport of deoxyadenosine extracellular
   H+ [extracellular_0] + Deoxyadenosine [extracellular_0] ⇌ H+ [cytosol_0] + Deoxyadenosine [cytosol_0]
   Genes: Shewanella_baltica_S32_bc27__testmultiplegenomes.RAST.CDS.2875

51. Uridine permease
   H+ [extracellular_0] + Uridine [extracellular_0] ⇌ H+ [cytosol_0] + Uridine [cytosol_0]
   Genes: Shewanella_baltica_S32_bc27__testmultiplegenomes.RAST.CDS.2875

52. Hexadecanoate transport via proton symport
   H+ [extracellular_0] + Palmitate [extracellular_0] ⇌ H+ [cytosol_0] + Palmitate [cytosol_0]
   Genes: Shewanella_baltica_S32_bc27__testmultiplegenomes.RAST.CDS.2898 or Shewanella_baltica_S32_bc27__testmultiplegenomes.RAST.CDS.415

53. Transport of deoxycytidine extracellular
   H+ [extracellular_0] + Deoxycytidine [extracellular_0] ⇌ H+ [cytosol_0] + Deoxycytidine [cytosol_0]
   Genes: Shewanella_baltica_S32_bc27__testmultiplegenomes.RAST.CDS.950 or Shewanella_baltica_S32_bc27__testmultiplegenomes.RAST.CDS.3417

54. SERt2, EC 2.A.42.-.-
   L-Serine [extracellular_0] + H+ [extracellular_0] ⇌ L-Serine [cytosol_0] + H+ [cytosol_0]
   Genes: Shewanella_baltica_S32_bc27__testmultiplegenomes.RAST.CDS.3660

55. Aspartate-H+ symport
   L-Aspartate [extracellular_0] + H+ [extracellular_0] ⇌ L-Aspartate [cytosol_0] + H+ [cytosol_0]
   Genes: Shewanella_baltica_S32_bc27__testmultiplegenomes.RAST.CDS.156 or Shewanella_baltica_S32_bc27__testmultiplegenomes.RAST.CDS.2601

56. L-asparate transport via proton symport (3 H)
   L-Aspartate [extracellular_0] + 3 H+ [extracellular_0] → L-Aspartate [cytosol_0] + 3 H+ [cytosol_0]
   Genes: Shewanella_baltica_S32_bc27__testmultiplegenomes.RAST.CDS.313 or Shewanella_baltica_S32_bc27__testmultiplegenomes.RAST.CDS.3846

57. L-alanine transport in via proton symport
   L-Alanine [extracellular_0] + H+ [extracellular_0] → L-Alanine [cytosol_0] + H+ [cytosol_0]
   Genes: Shewanella_baltica_S32_bc27__testmultiplegenomes.RAST.CDS.1116

58. putrescine transport via ABC system, EC 3.6.3.31
   H2O [cytosol_0] + ATP [cytosol_0] + Putrescine [extracellular_0] → ADP [cytosol_0] + Phosphate [cytosol_0] + H+ [cytosol_0] + Putrescine [cytosol_0]
   Genes: (Shewanella_baltica_S32_bc27__testmultiplegenomes.RAST.CDS.1170 and Shewanella_baltica_S32_bc27__testmultiplegenomes.RAST.CDS.1171 and Shewanella_baltica_S32_bc27__testmultiplegenomes.RAST.CDS.1172) or Shewanella_baltica_S32_bc27__testmultiplegenomes.RAST.CDS.1169

59. Heme transport via ABC system
   H2O [cytosol_0] + ATP [cytosol_0] + Heme [extracellular_0] → ADP [cytosol_0] + Phosphate [cytosol_0] + Heme [cytosol_0] + H+ [cytosol_0]
   Genes: Shewanella_baltica_S32_bc27__testmultiplegenomes.RAST.CDS.242 or Shewanella_baltica_S32_bc27__testmultiplegenomes.RAST.CDS.241 or Shewanella_baltica_S32_bc27__testmultiplegenomes.RAST.CDS.243 or Shewanella_baltica_S32_bc27__testmultiplegenomes.RAST.CDS.240

60. D alanine transport via proton symport, EC 2.A.3.1.-
   H+ [extracellular_0] + D-Alanine [extracellular_0] ⇌ H+ [cytosol_0] + D-Alanine [cytosol_0]
   Genes: Shewanella_baltica_S32_bc27__testmultiplegenomes.RAST.CDS.1116

61. iron (II) transport via diffusion (extracellular to periplasm)
   Fe2+ [cytosol_0] ⇌ Fe2+ [extracellular_0]
   Genes: Shewanella_baltica_S32_bc27__testmultiplegenomes.RAST.CDS.1619

62. acetoacetate transport via proton symport
   H+ [extracellular_0] + Acetoacetate [extracellular_0] ⇌ H+ [cytosol_0] + Acetoacetate [cytosol_0]
   Genes: Shewanella_baltica_S32_bc27__testmultiplegenomes.RAST.CDS.1297

63. Butyrate transport via proton symport reversible
   H+ [extracellular_0] + Butyrate [extracellular_0] ⇌ H+ [cytosol_0] + Butyrate [cytosol_0]
   Genes: Shewanella_baltica_S32_bc27__testmultiplegenomes.RAST.CDS.1297

64. Glycine betaine transport via ABC system, EC 3.A.1.12.-
   H2O [cytosol_0] + ATP [cytosol_0] + BET [extracellular_0] → ADP [cytosol_0] + Phosphate [cytosol_0] + H+ [cytosol_0] + BET [cytosol_0]
   Genes: Shewanella_baltica_S32_bc27__testmultiplegenomes.RAST.CDS.2046 or Shewanella_baltica_S32_bc27__testmultiplegenomes.RAST.CDS.2048 or Shewanella_baltica_S32_bc27__testmultiplegenomes.RAST.CDS.2047

65. Alanine Sodium symporter
   L-Alanine [extracellular_0] + Na+ [extracellular_0] → L-Alanine [cytosol_0] + Na+ [cytosol_0]
   Genes: Shewanella_baltica_S32_bc27__testmultiplegenomes.RAST.CDS.1116

66. L-tryptophan transport in via proton symport, EC 2.A.3.1.-
   L-Tryptophan [extracellular_0] + H+ [extracellular_0] ⇌ L-Tryptophan [cytosol_0] + H+ [cytosol_0]
   Genes: Shewanella_baltica_S32_bc27__testmultiplegenomes.RAST.CDS.4294

67. sulfate transporting ATPase, EC 3.6.3.25
   H2O [cytosol_0] + ATP [cytosol_0] + Sulfate [extracellular_0] → ADP [cytosol_0] + Phosphate [cytosol_0] + Sulfate [cytosol_0] + H+ [cytosol_0]
   Genes: (Shewanella_baltica_S32_bc27__testmultiplegenomes.RAST.CDS.1061 and Shewanella_baltica_S32_bc27__testmultiplegenomes.RAST.CDS.1063 and Shewanella_baltica_S32_bc27__testmultiplegenomes.RAST.CDS.1062 and Shewanella_baltica_S32_bc27__testmultiplegenomes.RAST.CDS.1060) or Shewanella_baltica_S32_bc27__testmultiplegenomes.RAST.CDS.2782

68. ATP phosphohydrolase ferric ion transporting, EC 3.6.3.30, 7.2.2.e
   H2O [cytosol_0] + ATP [cytosol_0] + fe3 [extracellular_0] → ADP [cytosol_0] + Phosphate [cytosol_0] + H+ [cytosol_0] + fe3 [cytosol_0]
   Genes: unknown gene

69. Tetradecanoate transport via proton symport
   H+ [extracellular_0] + Myristic acid [extracellular_0] ⇌ H+ [cytosol_0] + Myristic acid [cytosol_0]
   Genes: Shewanella_baltica_S32_bc27__testmultiplegenomes.RAST.CDS.415 or Shewanella_baltica_S32_bc27__testmultiplegenomes.RAST.CDS.2898

70. cobalt (Co+2) transport via diffusion (extracellular to periplasm)
   Co2+ [cytosol_0] ⇌ Co2+ [extracellular_0]
   Genes: Shewanella_baltica_S32_bc27__testmultiplegenomes.RAST.CDS.646 or Shewanella_baltica_S32_bc27__testmultiplegenomes.RAST.CDS.2607

71. Guanosine ion-coupled transport
   H+ [extracellular_0] + Guanosine [extracellular_0] ⇌ H+ [cytosol_0] + Guanosine [cytosol_0]
   Genes: Shewanella_baltica_S32_bc27__testmultiplegenomes.RAST.CDS.2875

72. Mercury (Hg+2) ABC transporter (periplasm)
   H2O [cytosol_0] + ATP [cytosol_0] + Hg2+ [cytosol_0] → ADP [cytosol_0] + Phosphate [cytosol_0] + H+ [cytosol_0] + Hg2+ [extracellular_0]
   Genes: Shewanella_baltica_S32_bc27__testmultiplegenomes.RAST.CDS.1530 or Shewanella_baltica_S32_bc27__testmultiplegenomes.RAST.CDS.4508 or Shewanella_baltica_S32_bc27__testmultiplegenomes.RAST.CDS.4516

73. monosaccharide transporting ATPase, EC 3.6.3.17
   H2O [cytosol_0] + ATP [cytosol_0] + D-Ribose [extracellular_0] → ADP [cytosol_0] + Phosphate [cytosol_0] + H+ [cytosol_0] + D-Ribose [cytosol_0]
   Genes: (Shewanella_baltica_S32_bc27__testmultiplegenomes.RAST.CDS.4097 or Shewanella_baltica_S32_bc27__testmultiplegenomes.RAST.CDS.4096) or Shewanella_baltica_S32_bc27__testmultiplegenomes.RAST.CDS.4095 or Shewanella_baltica_S32_bc27__testmultiplegenomes.RAST.CDS.4099 or Shewanella_baltica_S32_bc27__testmultiplegenomes.RAST.CDS.4098

74. Hypoxanthine ion-coupled transport
   H+ [extracellular_0] + HYXN [extracellular_0] ⇌ H+ [cytosol_0] + HYXN [cytosol_0]
   Genes: Shewanella_baltica_S32_bc27__testmultiplegenomes.RAST.CDS.3397

75. cytochrome-c oxidase (H+/e- = 2), EC 1.9.3.1
   0.5 O2 [cytosol_0] + 6 H+ [cytosol_0] + 2 Cytochrome c2+ [cytosol_0] → H2O [cytosol_0] + 4 H+ [extracellular_0] + 2 Cytochrome c3+ [cytosol_0]
   Genes: Shewanella_baltica_S32_bc27__testmultiplegenomes.RAST.CDS.4299 and Shewanella_baltica_S32_bc27__testmultiplegenomes.RAST.CDS.4300 and Shewanella_baltica_S32_bc27__testmultiplegenomes.RAST.CDS.4302

76. thiosulfate transport via ABC system, EC 3.6.3.25, 7.3.2.d
   H2O [cytosol_0] + ATP [cytosol_0] + H2S2O3 [extracellular_0] → ADP [cytosol_0] + Phosphate [cytosol_0] + H+ [cytosol_0] + H2S2O3 [cytosol_0]
   Genes: Shewanella_baltica_S32_bc27__testmultiplegenomes.RAST.CDS.1060 or Shewanella_baltica_S32_bc27__testmultiplegenomes.RAST.CDS.1063

77. TYRt6, EC 2.A.3.1.-
   H+ [extracellular_0] + L-Tyrosine [extracellular_0] ⇌ H+ [cytosol_0] + L-Tyrosine [cytosol_0]
   Genes: Shewanella_baltica_S32_bc27__testmultiplegenomes.RAST.CDS.2529 or Shewanella_baltica_S32_bc27__testmultiplegenomes.RAST.CDS.3568

78. potassium transport out via proton antiport, EC 2.A.37.-.-
   H+ [extracellular_0] + K+ [cytosol_0] → H+ [cytosol_0] + K+ [extracellular_0]
   Genes: Shewanella_baltica_S32_bc27__testmultiplegenomes.RAST.CDS.3826

79. Vitamin ABC transport
   H2O [cytosol_0] + ATP [cytosol_0] + Vitamin B12 [extracellular_0] → ADP [cytosol_0] + Phosphate [cytosol_0] + H+ [cytosol_0] + Vitamin B12 [cytosol_0]
   Genes: Shewanella_baltica_S32_bc27__testmultiplegenomes.RAST.CDS.977

80. choline transport via proton symport (periplasm)
   H+ [extracellular_0] + Choline [extracellular_0] ⇌ H+ [cytosol_0] + Choline [cytosol_0]
   Genes: Shewanella_baltica_S32_bc27__testmultiplegenomes.RAST.CDS.1573

81. Uracil permease, EC 2.A.40.-.-
   H+ [extracellular_0] + Uracil [extracellular_0] ⇌ H+ [cytosol_0] + Uracil [cytosol_0]
   Genes: Shewanella_baltica_S32_bc27__testmultiplegenomes.RAST.CDS.1808 or Shewanella_baltica_S32_bc27__testmultiplegenomes.RAST.CDS.1808

82. ATP phosphohydrolase polar amino acid importing, EC 3.6.3.21, 7.4.2.1
   H2O [cytosol_0] + ATP [cytosol_0] + L-Glutamine [extracellular_0] → ADP [cytosol_0] + Phosphate [cytosol_0] + L-Glutamine [cytosol_0] + H+ [cytosol_0]
   Genes: Shewanella_baltica_S32_bc27__testmultiplegenomes.RAST.CDS.935 or Shewanella_baltica_S32_bc27__testmultiplegenomes.RAST.CDS.937

83. L-glutamine reversible transport via proton symport
   H+ [extracellular_0] + L-Glutamine [extracellular_0] ⇌ H+ [cytosol_0] + L-Glutamine [cytosol_0]
   Genes: unknown gene

84. Octadecanoate transport via proton symport
   H+ [extracellular_0] + ocdca [extracellular_0] ⇌ H+ [cytosol_0] + ocdca [cytosol_0]
   Genes: Shewanella_baltica_S32_bc27__testmultiplegenomes.RAST.CDS.415 or Shewanella_baltica_S32_bc27__testmultiplegenomes.RAST.CDS.2898

85. Methanol diffusion
   Methanol [extracellular_0] ⇌ Methanol [cytosol_0]
   Genes: unknown gene

86. Potassium uptake, EC 1.A.1.-.-
   K+ [cytosol_0] → K+ [extracellular_0]
   Genes: Shewanella_baltica_S32_bc27__testmultiplegenomes.RAST.CDS.3961 or Shewanella_baltica_S32_bc27__testmultiplegenomes.RAST.CDS.551

87. Maltose permease MAL31, EC 2.A.56.-.-
   H+ [extracellular_0] + L-Malate [extracellular_0] ⇌ H+ [cytosol_0] + L-Malate [cytosol_0]
   Genes: Shewanella_baltica_S32_bc27__testmultiplegenomes.RAST.CDS.313 or Shewanella_baltica_S32_bc27__testmultiplegenomes.RAST.CDS.3846

88. L lysine transport out via proton antiport reversible
   L-Lysine [cytosol_0] + H+ [extracellular_0] ⇌ L-Lysine [extracellular_0] + H+ [cytosol_0]
   Genes: Shewanella_baltica_S32_bc27__testmultiplegenomes.RAST.CDS.1556 or Shewanella_baltica_S32_bc27__testmultiplegenomes.RAST.CDS.2474 or Shewanella_baltica_S32_bc27__testmultiplegenomes.RAST.CDS.2729 or Shewanella_baltica_S32_bc27__testmultiplegenomes.RAST.CDS.1025 or Shewanella_baltica_S32_bc27__testmultiplegenomes.RAST.CDS.2045 or Shewanella_baltica_S32_bc27__testmultiplegenomes.RAST.CDS.519

89. adenine transport in via proton symport
   H+ [extracellular_0] + Adenine [extracellular_0] ⇌ H+ [cytosol_0] + Adenine [cytosol_0]
   Genes: Shewanella_baltica_S32_bc27__testmultiplegenomes.RAST.CDS.2875

90. Adenosylcobalamin transport via ABC system (periplasm), EC 3.6.3.33
   H2O [cytosol_0] + ATP [cytosol_0] + Calomide [extracellular_0] → ADP [cytosol_0] + Phosphate [cytosol_0] + H+ [cytosol_0] + Calomide [cytosol_0]
   Genes: Shewanella_baltica_S32_bc27__testmultiplegenomes.RAST.CDS.977

91. HISt2
   H+ [extracellular_0] + L-Histidine [extracellular_0] ⇌ L-Histidine [cytosol_0] + H+ [cytosol_0]
   Genes: unknown gene

92. Branched chain amino acid:H+ symporter (Isoleucine)
   H+ [extracellular_0] + L-Isoleucine [extracellular_0] ⇌ L-Isoleucine [cytosol_0] + H+ [cytosol_0]
   Genes: unknown gene

93. Nicotinate transport Plasma membrane
   Niacin [extracellular_0] ⇌ Niacin [cytosol_0]
   Genes: unknown gene

94. L-methionine reversible transport via proton symport
   L-Methionine [extracellular_0] + H+ [extracellular_0] → L-Methionine [cytosol_0] + H+ [cytosol_0]
   Genes: unknown gene

95. glycine transport in/out via proton symport, EC 2.A.3.1.-
   H+ [extracellular_0] + Glycine [extracellular_0] ⇌ Glycine [cytosol_0] + H+ [cytosol_0]
   Genes: unknown gene

96. THRt2
   H+ [extracellular_0] + L-Threonine [extracellular_0] ⇌ H+ [cytosol_0] + L-Threonine [cytosol_0]
   Genes: unknown gene

97. Pantothenate reversible transport via proton symport
   PAN [extracellular_0] + H+ [extracellular_0] ⇌ H+ [cytosol_0] + PAN [cytosol_0]
   Genes: unknown gene

98. folate transport via proton simport
   Folate [extracellular_0] + H+ [extracellular_0] ⇌ H+ [cytosol_0] + Folate [cytosol_0]
   Genes: unknown gene

99. Pyridoxal transport
   Pyridoxal [extracellular_0] ⇌ Pyridoxal [cytosol_0]
   Genes: unknown gene

100. L-asparagine transport in via proton symport
   H+ [extracellular_0] + L-Asparagine [extracellular_0] ⇌ L-Asparagine [cytosol_0] + H+ [cytosol_0]
   Genes: unknown gene

101. Branched chain amino acid:H+ symporter (Leucine)
   H+ [extracellular_0] + L-Leucine [extracellular_0] ⇌ H+ [cytosol_0] + L-Leucine [cytosol_0]
   Genes: unknown gene

102. Thiamine transporter
   H+ [extracellular_0] + Thiamin [extracellular_0] ⇌ H+ [cytosol_0] + Thiamin [cytosol_0]
   Genes: unknown gene

103. riboflavin transport in via proton symport
   H+ [extracellular_0] + Riboflavin [extracellular_0] ⇌ H+ [cytosol_0] + Riboflavin [cytosol_0]
   Genes: unknown gene

104. PHEt6, EC 2.A.3.1.-
   L-Phenylalanine [extracellular_0] + H+ [extracellular_0] ⇌ H+ [cytosol_0] + L-Phenylalanine [cytosol_0]
   Genes: unknown gene

105. Biotin uptake
   BIOT [extracellular_0] + H+ [extracellular_0] ⇌ H+ [cytosol_0] + BIOT [cytosol_0]
   Genes: unknown gene

106. L-valine transport in via proton symport
   H+ [extracellular_0] + L-Valine [extracellular_0] ⇌ H+ [cytosol_0] + L-Valine [cytosol_0]
   Genes: unknown gene

107. S adenosylmethionine permease SAM3
   H+ [extracellular_0] + S-Adenosyl-L-methionine [extracellular_0] ⇌ S-Adenosyl-L-methionine [cytosol_0] + H+ [cytosol_0]
   Genes: unknown gene

108. L-cysteine reversible transport via proton symport
   H+ [extracellular_0] + L-Cysteine [extracellular_0] → L-Cysteine [cytosol_0] + H+ [cytosol_0]
   Genes: unknown gene

109. Copper transporting ATPase, EC 3.6.3.-, 3.6.3.4, 3.A.3.-.-
   H2O [cytosol_0] + ATP [cytosol_0] + Cu2+ [cytosol_0] → ADP [cytosol_0] + Phosphate [cytosol_0] + Cu2+ [extracellular_0] + H+ [cytosol_0]
   Genes: Shewanella_baltica_S32_bc27__testmultiplegenomes.RAST.CDS.4508 or Shewanella_baltica_S32_bc27__testmultiplegenomes.RAST.CDS.1530 or Shewanella_baltica_S32_bc27__testmultiplegenomes.RAST.CDS.2150 or Shewanella_baltica_S32_bc27__testmultiplegenomes.RAST.CDS.4516

110. Copper transport via ABC system
   H2O [cytosol_0] + ATP [cytosol_0] + Cu2+ [extracellular_0] → ADP [cytosol_0] + Phosphate [cytosol_0] + Cu2+ [cytosol_0] + H+ [cytosol_0]
   Genes: Shewanella_baltica_S32_bc27__testmultiplegenomes.RAST.CDS.1530 or Shewanella_baltica_S32_bc27__testmultiplegenomes.RAST.CDS.4508 or Shewanella_baltica_S32_bc27__testmultiplegenomes.RAST.CDS.4516 or Shewanella_baltica_S32_bc27__testmultiplegenomes.RAST.CDS.2150

111. Na plus Proline L symporter
   L-Proline [extracellular_0] + Na+ [extracellular_0] ⇌ L-Proline [cytosol_0] + Na+ [cytosol_0]
   Genes: Shewanella_baltica_S32_bc27__testmultiplegenomes.RAST.CDS.4387 or Shewanella_baltica_S32_bc27__testmultiplegenomes.RAST.CDS.2897

112. L-proline transport in via proton symport
   H+ [cytosol_0] + L-Proline [cytosol_0] → L-Proline [extracellular_0] + H+ [extracellular_0]
   Genes: unknown gene

113. nonpolar amino acid transporting ATPase, EC 3.6.3.22
   H2O [cytosol_0] + ATP [cytosol_0] + L-Proline [extracellular_0] → ADP [cytosol_0] + Phosphate [cytosol_0] + H+ [cytosol_0] + L-Proline [cytosol_0]
   Genes: Shewanella_baltica_S32_bc27__testmultiplegenomes.RAST.CDS.2048 or Shewanella_baltica_S32_bc27__testmultiplegenomes.RAST.CDS.2047 or Shewanella_baltica_S32_bc27__testmultiplegenomes.RAST.CDS.2046

114. Na plus glutamate symport
   L-Glutamate [extracellular_0] + Na+ [extracellular_0] ⇌ L-Glutamate [cytosol_0] + Na+ [cytosol_0]
   Genes: Shewanella_baltica_S32_bc27__testmultiplegenomes.RAST.CDS.3657 or Shewanella_baltica_S32_bc27__testmultiplegenomes.RAST.CDS.2805 or Shewanella_baltica_S32_bc27__testmultiplegenomes.RAST.CDS.1096 or Shewanella_baltica_S32_bc27__testmultiplegenomes.RAST.CDS.633

115. GLUt2
   L-Glutamate [cytosol_0] + H+ [cytosol_0] → L-Glutamate [extracellular_0] + H+ [extracellular_0]
   Genes: Shewanella_baltica_S32_bc27__testmultiplegenomes.RAST.CDS.156 or Shewanella_baltica_S32_bc27__testmultiplegenomes.RAST.CDS.2601

116. zinc transport via ABC system, EC 3.A.1.15.-, 7.2.2.s
   H2O [cytosol_0] + ATP [cytosol_0] + Zn2+ [extracellular_0] → ADP [cytosol_0] + Phosphate [cytosol_0] + Zn2+ [cytosol_0] + H+ [cytosol_0]
   Genes: Shewanella_baltica_S32_bc27__testmultiplegenomes.RAST.CDS.557 or Shewanella_baltica_S32_bc27__testmultiplegenomes.RAST.CDS.558

117. ZN2t4
   Zn2+ [cytosol_0] + H+ [extracellular_0] + K+ [extracellular_0] ⇌ Zn2+ [extracellular_0] + H+ [cytosol_0] + K+ [cytosol_0]
   Genes: Shewanella_baltica_S32_bc27__testmultiplegenomes.RAST.CDS.4588

118. spermidine transport via ABC system, EC 3.6.3.31
   H2O [cytosol_0] + ATP [cytosol_0] + Spermidine [extracellular_0] → ADP [cytosol_0] + Phosphate [cytosol_0] + H+ [cytosol_0] + Spermidine [cytosol_0]
   Genes: Shewanella_baltica_S32_bc27__testmultiplegenomes.RAST.CDS.1171 and Shewanella_baltica_S32_bc27__testmultiplegenomes.RAST.CDS.1172 and Shewanella_baltica_S32_bc27__testmultiplegenomes.RAST.CDS.1170

119. spermidine transport in via proton antiport
   H+ [extracellular_0] + Spermidine [cytosol_0] ⇌ H+ [cytosol_0] + Spermidine [extracellular_0]
   Genes: unknown gene

120. Mg2 plus importing ATPase, EC 3.6.3.2, 7.2.2.m
   H2O [cytosol_0] + ATP [cytosol_0] + Mg [extracellular_0] → ADP [cytosol_0] + Phosphate [cytosol_0] + H+ [cytosol_0] + Mg [cytosol_0]
   Genes: unknown gene

121. magnesium transport in/out via permease (no H+), EC 1.A.35.-.-
   Mg [cytosol_0] ⇌ Mg [extracellular_0]
   Genes: Shewanella_baltica_S32_bc27__testmultiplegenomes.RAST.CDS.2607 or Shewanella_baltica_S32_bc27__testmultiplegenomes.RAST.CDS.646

Subsystem: Transport